One subsystem of GCA_000010425.1 (dienerlab/2026_strain_course), a genome-scale metabolic model of an organism or community that the file does not name: 41 reactions and 7 genes.

- 2-Oxoglutarate + L-Leucine <=> L-Glutamate + 4MOP in the cytosol. L-Leucine:2-oxoglutarate aminotransferase (EC 2.6.1.42), encoded by AP009256_1_769. KEGG R01090; MetaNetX MNXR96229.
- 2-Oxoglutarate + L-Valine <=> L-Glutamate + 3-Methyl-2-oxobutanoate in the cytosol. L-Valine:2-oxoglutarate aminotransferase (EC 2.6.1.42), encoded by AP009256_1_769. KEGG R01214; MetaNetX MNXR96230.
- 2-Oxoglutarate + L-Isoleucine <=> L-Glutamate + 3MOP in the cytosol. L-Isoleucine:2-oxoglutarate aminotransferase (EC 2.6.1.42), encoded by AP009256_1_769. KEGG R02199; MetaNetX MNXR96228.
- H+ + NADH + But-2-enoyl-[acyl-carrier protein] => NAD + Butyryl-ACP in the cytosol. Butyryl-[acyl-carrier protein]:malonyl-CoA C-acyltransferase(decarboxylating, oxoacyl- and enoyl-reducing) (EC 2.3.1.85, 2.3.1.86), encoded by AP009256_1_1464 or AP009256_1_265 or AP009256_1_747 or AP009256_1_801 or AP009256_1_806. KEGG R04429; MetaNetX MNXR108883.
- H+ + Butyryl-ACP + Malonyl-acyl-carrierprotein- => CO2 + 3-Oxohexanoyl-[acp] + ACP in the cytosol. butyryl-[acyl-carrier protein]:malonyl-[acyl-carrier-protein] C-acyltransferase (decarboxylating) (EC 2.3.1.85, 2.3.1.86), encoded by AP009256_1_1464 or AP009256_1_747 or AP009256_1_801 or AP009256_1_806. KEGG R04952; MetaNetX MNXR109245.
- NADP + D-3-Hydroxyhexanoyl-[acp] <=> H+ + NADPH + 3-Oxohexanoyl-[acp] in the cytosol. (3R)-3-Hydroxyhexanoyl-[acyl-carrier-protein]:NADP+ oxidoreductase (EC 2.3.1.85, 2.3.1.86), encoded by AP009256_1_1464 or AP009256_1_265 or AP009256_1_747 or AP009256_1_801 or AP009256_1_806. KEGG R04953; MetaNetX MNXR94952.
- H+ + NADH + (2E)-Dodecenoyl-[acp] => NAD + Dodecanoyl-ACP in the cytosol. Dodecanoyl-[acyl-carrier protein]:malonyl-CoA C-acyltransferase(decarboxylating, oxoacyl- and enoyl-reducing) (EC 2.3.1.85, 2.3.1.86), encoded by AP009256_1_1464 or AP009256_1_265 or AP009256_1_747 or AP009256_1_801 or AP009256_1_806. KEGG R04724; MetaNetX MNXR109080.
- H+ + Dodecanoyl-ACP + Malonyl-acyl-carrierprotein- => CO2 + 3-oxotetradecanoyl-acp + ACP in the cytosol. dodecanoyl-[acyl-carrier-protein]:malonyl-[acyl-carrier-protein] C-acyltransferase (decarboxylating) (EC 2.3.1.85, 2.3.1.86), encoded by AP009256_1_1464 or AP009256_1_747 or AP009256_1_801 or AP009256_1_806. KEGG R04726; MetaNetX MNXR109082.
- NADP + HMA <=> H+ + NADPH + 3-oxotetradecanoyl-acp in the cytosol. (3R)-3-Hydroxytetradecanoyl-[acyl-carrier-protein]:NADP+ oxidoreductase (EC 2.3.1.85, 2.3.1.86), encoded by AP009256_1_1464 or AP009256_1_265 or AP009256_1_747 or AP009256_1_801 or AP009256_1_806. KEGG R04566; MetaNetX MNXR94944.
- H2O + Dodecanoyl-ACP => H+ + ACP + ddca in the cytosol. Dodecanoyl-[acyl-carrier-protein] hydrolase (EC 3.1.2.21), encoded by AP009256_1_1353. KEGG R04014; MetaNetX MNXR108591.
- D-3-Hydroxyhexanoyl-[acp] <=> H2O + (2E)-Hexenoyl-[acp] in the cytosol. (3R)-3-Hydroxybutanoyl-[acyl-carrier-protein] hydro-lyase (EC 2.3.1.85, 2.3.1.86), encoded by AP009256_1_1464 or AP009256_1_265 or AP009256_1_747 or AP009256_1_801 or AP009256_1_806. KEGG R04954; MetaNetX MNXR94887.
- H+ + NADH + (2E)-Hexenoyl-[acp] => NAD + Hexanoyl-ACP in the cytosol. Hexanoyl-[acyl-carrier protein]:malonyl-CoA C-acyltransferase(decarboxylating, oxoacyl- and enoyl-reducing) (EC 2.3.1.85, 2.3.1.86), encoded by AP009256_1_1464 or AP009256_1_265 or AP009256_1_747 or AP009256_1_801 or AP009256_1_806. KEGG R04955; MetaNetX MNXR109246.
- H+ + Hexanoyl-ACP + Malonyl-acyl-carrierprotein- => CO2 + 3-oxooctanoyl-acp + ACP in the cytosol. hexanoyl-[acyl-carrier protein]:malonyl-[acyl-carrier-protein] C-acyltransferase (decarboxylating) (EC 2.3.1.85, 2.3.1.86), encoded by AP009256_1_1464 or AP009256_1_747 or AP009256_1_801 or AP009256_1_806. KEGG R04957; MetaNetX MNXR109248.
- NADP + (R)-3-Hydroxyoctanoyl-[acyl-carrier protein] <=> H+ + NADPH + 3-oxooctanoyl-acp in the cytosol. (3R)-3-Hydroxyoctanoyl-[acyl-carrier-protein]:NADP+ oxidoreductase (EC 2.3.1.85, 2.3.1.86), encoded by AP009256_1_1464 or AP009256_1_265 or AP009256_1_747 or AP009256_1_801 or AP009256_1_806. KEGG R04536; MetaNetX MNXR94953.
- H+ + NADPH + (2E)-Hexenoyl-[acp] => NADP + Hexanoyl-ACP in the cytosol. Hexanoyl-[acyl-carrier protein]:oxoacyl- and enoyl-reducing and thioester-hydrolysing) (EC 2.3.1.85, 2.3.1.86), encoded by AP009256_1_1464 or AP009256_1_265 or AP009256_1_747 or AP009256_1_801 or AP009256_1_806. KEGG R04956; MetaNetX MNXR109247.
- R-3-hydroxypalmitoyl-acyl-carrierprotein- <=> H2O + (2E)-Hexadecenoyl-[acp] in the cytosol. (3R)-3-Hydroxypalmitoyl-[acyl-carrier-protein] hydro-lyase (EC 2.3.1.85, 2.3.1.86), encoded by AP009256_1_1464 or AP009256_1_265 or AP009256_1_747 or AP009256_1_801 or AP009256_1_806. KEGG R04544; MetaNetX MNXR94881.
- H+ + NADH + (2E)-Hexadecenoyl-[acp] => NAD + hexadecanoyl-acp in the cytosol. Hexadecanoyl-[acyl-carrier protein]:malonyl-CoA C-acyltransferase(decarboxylating, oxoacyl- and enoyl-reducing) (EC 2.3.1.85, 2.3.1.86), encoded by AP009256_1_1464 or AP009256_1_265 or AP009256_1_747 or AP009256_1_801 or AP009256_1_806. KEGG R04969; MetaNetX MNXR109258.
- H+ + NADPH + (2E)-Hexadecenoyl-[acp] => NADP + hexadecanoyl-acp in the cytosol. Hexadecanoyl-[acyl-carrier protein:malonyl-CoA C-acyltransferase(decarboxylating, oxoacyl- and enoyl-reducing and thioester-hydrolysing) (EC 2.3.1.85, 2.3.1.86), encoded by AP009256_1_1464 or AP009256_1_265 or AP009256_1_747 or AP009256_1_801 or AP009256_1_806. KEGG R04970; MetaNetX MNXR109259.
- (R)-3-Hydroxyoctanoyl-[acyl-carrier protein] => H2O + (2E)-Octenoyl-[acp] in the cytosol. (3R)-3-Hydroxybutanoyl-[acyl-carrier-protein] hydro-lyase (EC 2.3.1.85, 2.3.1.86), encoded by AP009256_1_1464 or AP009256_1_265 or AP009256_1_747 or AP009256_1_801 or AP009256_1_806. KEGG R04537; MetaNetX MNXR94888.
- H+ + NADH + (2E)-Octenoyl-[acp] => NAD + Octanoyl-ACP in the cytosol. Octanoyl-[acyl-carrier protein]:malonyl-CoA C-acyltransferase(decarboxylating, oxoacyl- and enoyl-reducing) (EC 2.3.1.85, 2.3.1.86), encoded by AP009256_1_1464 or AP009256_1_265 or AP009256_1_747 or AP009256_1_801 or AP009256_1_806. KEGG R04958; MetaNetX MNXR109249.
- H+ + Octanoyl-ACP + Malonyl-acyl-carrierprotein- => CO2 + 3-oxodecanoyl-acp + ACP in the cytosol. Octanoyl-[acyl-carrier protein]:malonyl-[acyl-carrier-protein] C-acyltransferase (decarboxylating) (EC 2.3.1.85, 2.3.1.86), encoded by AP009256_1_1464 or AP009256_1_747 or AP009256_1_801 or AP009256_1_806. KEGG R04960; MetaNetX MNXR109251.
- H+ + NADPH + 3-oxodecanoyl-acp => NADP + (R)-3-Hydroxydecanoyl-[acyl-carrier protein] in the cytosol. (3R)-3-Hydroxydecanoyl-[acyl-carrier-protein]:NADP+ oxidoreductase (EC 2.3.1.85, 2.3.1.86), encoded by AP009256_1_1464 or AP009256_1_265 or AP009256_1_747 or AP009256_1_801 or AP009256_1_806. KEGG R04534; MetaNetX MNXR94941.
- (R)-3-Hydroxydecanoyl-[acyl-carrier protein] <=> H2O + (2E)-Decenoyl-[acp] in the cytosol. (3R)-3-Hydroxybutanoyl-[acyl-carrier-protein] hydro-lyase (EC 2.3.1.85, 2.3.1.86), encoded by AP009256_1_1464 or AP009256_1_265 or AP009256_1_747 or AP009256_1_801 or AP009256_1_806. KEGG R04535; MetaNetX MNXR94876.
- H+ + NADH + (2E)-Decenoyl-[acp] => NAD + Decanoyl-ACP in the cytosol. Decanoyl-[acyl-carrier protein]:malonyl-CoA C-acyltransferase(decarboxylating, oxoacyl- and enoyl-reducing) (EC 2.3.1.85, 2.3.1.86), encoded by AP009256_1_1464 or AP009256_1_265 or AP009256_1_747 or AP009256_1_801 or AP009256_1_806. KEGG R04961; MetaNetX MNXR109252.
- H+ + Decanoyl-ACP + Malonyl-acyl-carrierprotein- => CO2 + 3-oxododecanoyl-acp + ACP in the cytosol. Decanoyl-[acyl-carrier protein]:malonyl-[acyl-carrier-protein] C-acyltransferase (decarboxylating) (EC 2.3.1.85, 2.3.1.86), encoded by AP009256_1_1464 or AP009256_1_747 or AP009256_1_801 or AP009256_1_806. KEGG R04963; MetaNetX MNXR109254.
- NADP + D-3-Hydroxydodecanoyl-[acp] <=> H+ + NADPH + 3-oxododecanoyl-acp in the cytosol. (3R)-3-Hydroxydodecanoyl-[acyl-carrier-protein]:NADP+ oxidoreductase (EC 2.3.1.85, 2.3.1.86), encoded by AP009256_1_1464 or AP009256_1_265 or AP009256_1_747 or AP009256_1_801 or AP009256_1_806. KEGG R04964; MetaNetX MNXR94942.
- H2O + Decanoyl-ACP => H+ + ACP + Decanoate in the cytosol. fatty-acyl-ACP hydrolase (EC 3.1.2.14), no gene assigned. KEGG R08158; MetaNetX MNXR111735.
- H+ + NADPH + (2E)-Decenoyl-[acp] => NADP + Decanoyl-ACP in the cytosol. Decanoyl-[acyl-carrier protein]:malonyl-CoA C-acyltransferase(decarboxylating, oxoacyl- and enoyl-reducing and thioester-hydrolysing) (EC 2.3.1.85, 2.3.1.86), encoded by AP009256_1_1464 or AP009256_1_265 or AP009256_1_747 or AP009256_1_801 or AP009256_1_806. KEGG R04962; MetaNetX MNXR109253.
- H2O + Octanoyl-ACP => H+ + ACP + octanoate in the cytosol. fatty-acyl-ACP hydrolase (EC 3.1.2.14), no gene assigned. KEGG R08157; MetaNetX MNXR111734.
- H+ + NADPH + (2E)-Octenoyl-[acp] => NADP + Octanoyl-ACP in the cytosol. Octanoyl-[acyl-carrier protein]:malonyl-CoA C-acyltransferase(decarboxylating, oxoacyl- and enoyl-reducing and thioester-hydrolysing) (EC 2.3.1.85, 2.3.1.86), encoded by AP009256_1_1464 or AP009256_1_265 or AP009256_1_747 or AP009256_1_801 or AP009256_1_806. KEGG R04959; MetaNetX MNXR109250.
- HMA <=> H2O + (2E)-Tetradecenoyl-[acp] in the cytosol. (3R)-3-Hydroxypalmitoyl-[acyl-carrier-protein] hydro-lyase (EC 2.3.1.85, 2.3.1.86), encoded by AP009256_1_1464 or AP009256_1_265 or AP009256_1_747 or AP009256_1_801 or AP009256_1_806. KEGG R04568; MetaNetX MNXR94879.
- H+ + NADH + (2E)-Tetradecenoyl-[acp] => NAD + Myristoyl-ACP in the cytosol. Tetradecanoyl-[acyl-carrier protein]:malonyl-CoA C-acyltransferase(decarboxylating, oxoacyl- and enoyl-reducing) (EC 2.3.1.85, 2.3.1.86), encoded by AP009256_1_1464 or AP009256_1_265 or AP009256_1_747 or AP009256_1_801 or AP009256_1_806. KEGG R04966; MetaNetX MNXR109255.
- H+ + Myristoyl-ACP + Malonyl-acyl-carrierprotein- => CO2 + 3-oxohexadecanoyl-acp + ACP in the cytosol. Tetradecanoyl-[acyl-carrier protein]:malonyl-[acyl-carrier-protein] C-acyltransferase (decarboxylating) (EC 2.3.1.85, 2.3.1.86), encoded by AP009256_1_1464 or AP009256_1_747 or AP009256_1_801 or AP009256_1_806. KEGG R04968; MetaNetX MNXR109257.
- NADP + R-3-hydroxypalmitoyl-acyl-carrierprotein- <=> H+ + NADPH + 3-oxohexadecanoyl-acp in the cytosol. (3R)-3-Hydroxypalmitoyl-[acyl-carrier-protein]:NADP+ oxidoreductase (EC 2.3.1.85, 2.3.1.86), encoded by AP009256_1_1464 or AP009256_1_265 or AP009256_1_747 or AP009256_1_801 or AP009256_1_806. KEGG R04543; MetaNetX MNXR94946.
- H2O + Myristoyl-ACP => H+ + ACP + Myristic acid in the cytosol. fatty-acyl-ACP hydrolase (EC 3.1.2.14), no gene assigned. KEGG R08159; MetaNetX MNXR111736.
- H+ + NADPH + (2E)-Tetradecenoyl-[acp] => NADP + Myristoyl-ACP in the cytosol. Tetradecanoyl-[acyl-carrier protein]:malonyl-CoA C-acyltransferase(decarboxylating, oxoacyl- and enoyl-reducing and thioester-hydrolysing) (EC 2.3.1.85, 2.3.1.86), encoded by AP009256_1_1464 or AP009256_1_265 or AP009256_1_747 or AP009256_1_801 or AP009256_1_806. KEGG R04967; MetaNetX MNXR109256.
- NADP + (R)-3-Hydroxybutanoyl-[acyl-carrier protein] <=> H+ + NADPH + Acetoacetyl-ACP in the cytosol. (3R)-3-Hydroxybutanoyl-[acyl-carrier protein]:NADP+ oxidoreductase (EC 2.3.1.85, 2.3.1.86), encoded by AP009256_1_1464 or AP009256_1_265 or AP009256_1_747 or AP009256_1_801 or AP009256_1_806. KEGG R04533; MetaNetX MNXR94951.
- H+ + Malonyl-acyl-carrierprotein- + Acetyl-ACP => CO2 + Acetoacetyl-ACP + ACP in the cytosol. Acyl-[acyl-carrier-protein]:malonyl-[acyl-carrier-protein] C-acyltransferase (decarboxylating) (EC 2.3.1.85, 2.3.1.86), encoded by AP009256_1_1464 or AP009256_1_747 or AP009256_1_801 or AP009256_1_806. KEGG R04355; MetaNetX MNXR100912.
- H+ + NADPH + (2E)-Dodecenoyl-[acp] => NADP + Dodecanoyl-ACP in the cytosol. Dodecanoyl-[acyl-carrier protein]: malonyl-CoA C-acyltransferase(decarboxylating, oxoacyl- and enoyl-reducing and thioester-hydrolysing) (EC 2.3.1.85, 2.3.1.86), encoded by AP009256_1_1464 or AP009256_1_265 or AP009256_1_747 or AP009256_1_801 or AP009256_1_806. KEGG R04725; MetaNetX MNXR109081.
- H2O + Octadecanoyl-ACP => H+ + ACP + ocdca in the cytosol. fatty-acyl-ACP hydrolase (EC 3.1.2.14), no gene assigned.
- H2O + Stearoyl-[acyl-carrier protein] => H+ + ACP + ocdca in the cytosol. RXN-9548 (EC 3.1.2.14), no gene assigned.

Genes: AP009256_1_769, AP009256_1_1464, AP009256_1_265, AP009256_1_747, AP009256_1_801, AP009256_1_806, AP009256_1_1353

Subsystem: anteiso-branched-chain fatty acid biosynthesis